One subsystem of AGORA2 Cutibacterium acnes SK182, a genome-scale metabolic model of Cutibacterium acnes SK182, version 2.01: 22 reactions and 30 genes.

reaction | equation | compartment | EC | gene rule | PMID
arabinose isomerase | D-Arabinose <-> D-ribulose | cytosol | 5.3.1.3 | - | -
D-Ribulokinase | ATP + D-ribulose -> ADP + H+ + D-ribulose 5-phosphate(2-) | cytosol | 2.7.1.47 | - | -
Ribulose 5-Phosphate 3-Epimerase | D-ribulose 5-phosphate(2-) <-> D-xylulose 5-phosphate(2-) | cytosol | 5.1.3.1 | HMPREF9205_RS07185 or WP_002516775.1 | -
D-xylulose-5-phosphate:thiamin diphosphate glycolaldehydetransferase | H+ + Thiamine diphosphate + D-xylulose 5-phosphate(2-) <-> alpha,beta-Dihydroxyethyl-ThDP + Glyceraldehyde 3-phosphate | cytosol | - | WP_002518991.1 | -
2-Deoxy-D-ribose-5-phosphate acetaldehyde-lyase | 2-deoxy-D-ribose 5-phosphate(2-) <-> Acetaldehyde + Glyceraldehyde 3-phosphate | cytosol | 4.1.2.4 | HMPREF9205_RS07105 or WP_002520053.1 or HMPREF9205_RS10235 | -
2-dehydro-3-deoxy-D-gluconate-6-phosphate | 2-Dehydro-3-deoxy-D-gluconate 6-phosphate <-> Glyceraldehyde 3-phosphate + Pyruvate | cytosol | 4.1.2.14 | 679193.4.1961_1.peg or 679193.4.2188_1.peg | -
Transaldolase | Glyceraldehyde 3-phosphate + Sedoheptulose 7-phosphate <-> D-Erythrose 4-phosphate + D-Fructose 6-phosphate | cytosol | 2.2.1.2 | 679193.4.2105_41.peg | -
Sedoheptulose 1,7-bisphosphate D-glyceraldehyde-3-phosphate-lyase | Sedoheptulose 1,7-bisphosphate <-> Dihydroxyacetone phosphate + D-Erythrose 4-phosphate | cytosol | 4.1.2.13 | HMPREF9205_RS10095 or HMPREF9205_RS10145 | -
Transketolase | D-Erythrose 4-phosphate + D-xylulose 5-phosphate(2-) <-> D-Fructose 6-phosphate + Glyceraldehyde 3-phosphate | cytosol | 2.2.1.1 | 679193.4.1768_42.peg | -
Transketolase | alpha-D-Ribose 5-phosphate + D-xylulose 5-phosphate(2-) <-> Glyceraldehyde 3-phosphate + Sedoheptulose 7-phosphate | cytosol | 2.2.1.1 | 679193.4.1768_42.peg | -
ATPSedoheptulose 7-phosphate 1-phosphotransferase | ATP + Sedoheptulose 7-phosphate -> ADP + H+ + Sedoheptulose 1,7-bisphosphate | cytosol | 2.7.1.11 | HMPREF9205_RS03340 or WP_002519750.1 or WP_032502004.1 | -
Ribose-5-Phosphate Isomerase | alpha-D-Ribose 5-phosphate <-> D-ribulose 5-phosphate(2-) | cytosol | 5.3.1.6 | 679193.4.1464_40.peg | -
Deoxyribokinase | ATP + 2-deoxy-D-ribose -> 2-deoxy-D-ribose 5-phosphate(2-) + ADP + H+ | cytosol | 2.7.1.15 | WP_002519790.1 or WP_002516803.1 or HMPREF9205_RS03040 or HMPREF9205_RS07120 | -
beta-D-Glucose-6-phosphateNADP+ 1-oxoreductase | beta-D-glucose 6-phosphate + NADP+ <-> 6-phospho-D-glucono-1,5-lactone + H+ + NADPH | cytosol | 1.1.1.49 | 679193.4.1434_46.peg | -
6-Phosphogluconolactonase | 6-phospho-D-glucono-1,5-lactone + H2O -> 6-Phospho-D-gluconate + H+ | cytosol | 3.1.1.31 | 679193.4.1436_31.peg | -
Phosphogluconate Dehydrogenase | 6-Phospho-D-gluconate + NADP+ -> CO2 + NADPH + D-ribulose 5-phosphate(2-) | cytosol | 1.1.1.351, 1.1.1.44 | 679193.4.1470_18.peg | -
glucose 6-phosphate dehydrogenase | D-Glucose 6-phosphate + NADP+ -> 6-phospho-D-glucono-1,5-lactone + H+ + NADPH | cytosol | - | 679193.4.1434_46.peg | -
ATP:Sedoheptulose 1-Phosphotransferase | Sedoheptulose + ATP <-> Sedoheptulose 1-phosphate + ADP + H+ | cytosol | 2.7.1.3 | HMPREF9205_RS05510 | -
Ribokinase | ATP + D-ribose -> ADP + H+ + alpha-D-Ribose 5-phosphate | cytosol | 2.7.1.15 | HMPREF9205_RS03040 or HMPREF9205_RS07120 or WP_002519790.1 or WP_002516803.1 | -
Phosphoribosylpyrophosphate Synthetase | ATP + alpha-D-Ribose 5-phosphate <-> AMP + H+ + 5-Phospho-alpha-D-ribose 1-diphosphate | cytosol | 2.7.6.1 | HMPREF9205_RS01705 or WP_002513271.1 | -
L-ribulokinase (L-ribulose) | ATP + L-Ribulose -> ADP + H+ + L-Ribulose 5-phosphate | cytosol | 2.7.1.16 | WP_032502008.1 or HMPREF9205_RS02825 or HMPREF9205_RS02815 | -
Xylulokinase | ATP + D-xylulose -> ADP + H+ + D-xylulose 5-phosphate(2-) | cytosol | 2.7.1.17 | WP_002512668.1 | -

Genes: WP_002519790.1, WP_002516803.1, HMPREF9205_RS03040, HMPREF9205_RS07120, HMPREF9205_RS07105, WP_002520053.1, HMPREF9205_RS10235, 679193.4.1961_1.peg, 679193.4.2188_1.peg, HMPREF9205_RS10095, HMPREF9205_RS10145, 679193.4.1434_46.peg, 679193.4.1470_18.peg, HMPREF9205_RS05510, HMPREF9205_RS03340, WP_002519750.1, WP_032502004.1, 679193.4.1436_31.peg, HMPREF9205_RS01705, WP_002513271.1, WP_032502008.1, HMPREF9205_RS02825, HMPREF9205_RS02815, HMPREF9205_RS07185, WP_002516775.1, 679193.4.1464_40.peg, 679193.4.2105_41.peg, WP_002518991.1, 679193.4.1768_42.peg, WP_002512668.1

Subsystem: Pentose phosphate pathway